Transport, chloroplast in an organism or community that the file does not name
Subsystem of BOFsensitivity_Yl (jdtibochab/sensitivityAnalysis), a genome-scale metabolic model of an organism or community that the file does not name. It holds 120 reactions and 44 genes.

- 1-Aminocyclopropane-1-carboxylate [cytosol] <=> 1-Aminocyclopropane-1-carboxylate [chloroplast]. 1-Aminocyclopropane-1-carboxylate transport, chloroplast, no gene assigned.
- (R)-2,3-Dihydroxy-3-methylbutanoate [cytosol] <=> (R)-2,3-Dihydroxy-3-methylbutanoate [chloroplast]. 2,3-Dihydroxy-3-methylbutanoate transport, chloroplast, no gene assigned.
- (R)-2,3-Dihydroxy-3-methylpentanoate [cytosol] <=> (R)-2,3-Dihydroxy-3-methylpentanoate [chloroplast]. 2,3-Dihydroxy-3-methylpentanoate transport, chloroplast, no gene assigned.
- 2-Phosphoglycolate [chloroplast] <=> 2-Phosphoglycolate [cytosol]. 2-Phosphoglycolate transport via passive diffusion, chloroplast, no gene assigned.
- D-Glycerate 2-phosphate [cytosol] <=> D-Glycerate 2-phosphate [chloroplast]. glycerate transport, chloroplast, no gene assigned.
- 3-Carboxy-3-hydroxy-4-methylpentanoate [cytosol] <=> 3-Carboxy-3-hydroxy-4-methylpentanoate [chloroplast]. 3-Carboxy-3-hydroxy-4-methylpentanoate transport, chloroplast, no gene assigned.
- 3-Methyl-2-oxobutanoate [cytosol] <=> 3-Methyl-2-oxobutanoate [chloroplast]. 3-Methyl-2-oxobutanoate transport, chloroplast, no gene assigned.
- 3-Phospho-D-glycerate [cytosol] + Phosphate [chloroplast] <=> 3-Phospho-D-glycerate [chloroplast] + Phosphate [cytosol]. 3-Phospho-D-glycerate transport via triose phosphate translocator (from chloroplast), encoded by (maker_Scaffold_321-snap-gene-0.119) or (maker_Scaffold_469-augustus-gene-0.50) or (maker_Scaffold_807-augustus-gene-0.96).
- 4-Aminobutanoate [cytosol] <=> 4-Aminobutanoate [chloroplast]. 4-aminobutanoate transport via diffusion, chloroplast, no gene assigned.
- 4-Aminobutanoate [cytosol] + H+ [cytosol] => 4-Aminobutanoate [chloroplast] + H+ [chloroplast]. Gamma-aminobutyric acid permease, chloroplast, no gene assigned.
- 5-Methylthioadenosine [cytosol] <=> 5-Methylthioadenosine [chloroplast]. 5-Methylthioadenosine transport via diffusion, chloroplast, no gene assigned.
- 6-phospho-D-glucono-1,5-lactone [cytosol] <=> 6-phospho-D-glucono-1,5-lactone [chloroplast]. 6-phospho-D-glucono-1,5-lactone transport via diffusion, chloroplast, no gene assigned.
- Acetyl-CoA [cytosol] + CoA [chloroplast] <=> Acetyl-CoA [chloroplast] + CoA [cytosol]. Acetyl-CoA:CoA antiporter, chloroplast, encoded by maker_Scaffold_645-augustus-gene-0.44.
- O-Acetyl-L-serine [chloroplast] => O-Acetyl-L-serine [cytosol]. efflux pump for O-acetylserine, chloroplast, encoded by maker_Scaffold_1412-snap-gene-0.71.
- Acetate [cytosol] <=> Acetate [chloroplast]. acetate transport, chloroplast, no gene assigned.
- 5-amino-1-(5-phospho-D-ribosyl)imidazole [cytosol] <=> 5-amino-1-(5-phospho-D-ribosyl)imidazole [chloroplast] + H+ [chloroplast]. AIR transport, chloroplast, no gene assigned.
- 2-Oxoglutarate [cytosol] + Sodium [cytosol] <=> 2-Oxoglutarate [chloroplast] + Sodium [chloroplast]. 2-oxoglutarate transport to chloroplast by sodium-ion symport, no gene assigned.
- 2-Oxoglutarate [cytosol] + L-Malate [chloroplast] <=> 2-Oxoglutarate [chloroplast] + L-Malate [cytosol]. AKG/malate antiport, encoded by (augustus_masked_Scaffold_1124-abinit-gene-0.6) or (maker_Scaffold_1571-augustus-gene-0.54).
- L-Malate [cytosol] + Sodium [cytosol] <=> L-Malate [chloroplast] + Sodium [chloroplast]. L-malate transport to chloroplast by sodium-ion symport, no gene assigned.
- L-Malate [chloroplast] + Oxaloacetate [cytosol] => L-Malate [cytosol] + Oxaloacetate [chloroplast]. malate/oxaloacetate shuttle, chloroplast, no gene assigned.
- L-Glutamate [chloroplast] + L-Malate [cytosol] => L-Glutamate [cytosol] + L-Malate [chloroplast]. malate/glutamate antiport, encoded by (augustus_masked_Scaffold_1124-abinit-gene-0.6) or (maker_Scaffold_1571-augustus-gene-0.54).
- beta-Alanine [cytosol] <=> beta-Alanine [chloroplast]. beta-alanine transport, chloroplast, no gene assigned.
- S-Adenosylmethioninamine [cytosol] <=> S-Adenosylmethioninamine [chloroplast]. S-Adenosylmethioninamine transport via diffusion, chloroplast, no gene assigned.
- S-Adenosyl-L-homocysteine [cytosol] + S-Adenosyl-L-methionine [chloroplast] <=> S-Adenosyl-L-homocysteine [chloroplast] + S-Adenosyl-L-methionine [cytosol]. S-Adenosyl-L-methionine reversible transport, chloroplast, encoded by maker_Scaffold_1611-augustus-gene-0.43.
- AMP [cytosol] <=> AMP [chloroplast]. AMP transport, chloroplast, no gene assigned.
- L-Aspartate [cytosol] + Sodium [cytosol] <=> L-Aspartate [chloroplast] + Sodium [chloroplast]. Aspartate:Na+ symporter, chloroplast, no gene assigned.
- L-Aspartate [cytosol] + H+ [cytosol] <=> L-Aspartate [chloroplast] + H+ [chloroplast]. Amino acid transporter (asp-L), chloroplast, encoded by maker_Scaffold_313-snap-gene-0.153.
- L-Aspartate 4-semialdehyde [cytosol] <=> L-Aspartate 4-semialdehyde [chloroplast]. aspartate semialdehyde transport, chloroplast, no gene assigned.
- ADP [cytosol] + ATP [chloroplast] + 3 H+ [cytosol] => ADP [chloroplast] + ATP [cytosol] + 3 H+ [chloroplast]. ADP/ATP transporter, chloroplast, encoded by (genemark_Scaffold_952-abinit-gene-0.19) or (augustus_masked_Scaffold_285-abinit-gene-0.4).
- CMP [cytosol] <=> CMP [chloroplast]. CMP transport via diffusion, chloroplast, no gene assigned.
- CO2 [cytosol] => CO2 [chloroplast]. CO2 chloroplast transport, no gene assigned.
- CoA [cytosol] <=> CoA [chloroplast]. CoA transporter, chloroplast, no gene assigned.
- CTP [cytosol] <=> CTP [chloroplast]. CTP transport via diffusion, chloroplast, no gene assigned.
- L-Cysteine [cytosol] <=> L-Cysteine [chloroplast]. cysteine transport, chloroplast, no gene assigned.
- Dihydroxyacetone phosphate [cytosol] + Phosphate [chloroplast] <=> Dihydroxyacetone phosphate [chloroplast] + Phosphate [cytosol]. Dihydroxyacetone phosphate transport via triose-phosphate translocator (from chloroplast), encoded by (maker_Scaffold_321-snap-gene-0.119) or (maker_Scaffold_469-augustus-gene-0.50) or (maker_Scaffold_807-augustus-gene-0.96).
- Dimethylallyl diphosphate [chloroplast] <=> Dimethylallyl diphosphate [cytosol]. dimethylallyl-diphosphate transport, no gene assigned.
- Ethanol [cytosol] <=> Ethanol [chloroplast]. ethanol transport to chloroplast (diffusion), no gene assigned.
- beta-D-Fructose 6-phosphate [chloroplast] + Phosphate [cytosol] => beta-D-Fructose 6-phosphate [cytosol] + Phosphate [chloroplast]. Fructose-6-phosphate transport via hexose-phosphate translocator, chloroplast, no gene assigned.
- beta-D-Fructose 6-phosphate [chloroplast] => beta-D-Fructose 6-phosphate [cytosol]. beta-fructose 6-phosphate transport, chloroplast, no gene assigned.
- Hexadecanoate (n-C16:0) [chloroplast] <=> Hexadecanoate (n-C16:0) [cytosol]. fatty acid transport (16:0), no gene assigned.
- Hexadecenoate (16:1(9Z)) [chloroplast] <=> Hexadecenoate (16:1(9Z)) [cytosol]. fatty acid transport (16:1(9Z)), no gene assigned.
- octadecanoate (n-C18:0) [chloroplast] <=> octadecanoate (n-C18:0) [cytosol]. fatty acid transport (18:0), no gene assigned.
- octadecenoate (18:1(11Z)) [chloroplast] <=> octadecenoate (18:1(11Z)) [cytosol]. fatty acid transport (18:1(11Z)), no gene assigned.
- octadecenoate (18:1(9Z)) [chloroplast] <=> octadecenoate (18:1(9Z)) [cytosol]. fatty acid transport (18:1(9Z)), no gene assigned.
- FADH2 [cytosol] <=> FADH2 [chloroplast]. FADH2 transport, chloroplast, no gene assigned.
- FAD [chloroplast] => FAD [cytosol]. FAD transport by free diffusion, chloroplast, no gene assigned.
- Fe2+ [cytosol] => Fe2+ [chloroplast]. ferrous iron transport, chloroplast, encoded by (maker_Scaffold_2217-augustus-gene-0.12) or (maker_Scaffold_225-augustus-gene-0.204) or (maker_Scaffold_1709-augustus-gene-0.27) or (maker_Scaffold_336-snap-gene-0.66).
- ATP [cytosol] + Fe3+ [cytosol] + H2O [cytosol] => ADP [cytosol] + Fe3+ [chloroplast] + H+ [cytosol] + Phosphate [cytosol]. ferric iron transport (ABC-type), chloroplast (EC 3.6.3.30), encoded by genemark_Scaffold_1758-abinit-gene-0.4 and maker_Scaffold_325-snap-gene-0.220.
- Formate [chloroplast] + H+ [chloroplast] => Formate [cytosol] + H+ [cytosol]. formate transport out via proton symport, chloroplast, encoded by maker_Scaffold_134-augustus-gene-0.162.
- trans,trans-Farnesyl diphosphate [chloroplast] <=> trans,trans-Farnesyl diphosphate [cytosol]. farnesyl pyrophosphate transport, no gene assigned.
- D-Glucose 1-phosphate [cytosol] + Phosphate [chloroplast] <=> D-Glucose 1-phosphate [chloroplast] + Phosphate [cytosol]. Glucose 1-phosphate:pi antiporter, chloroplast, encoded by (maker_Scaffold_321-snap-gene-0.119) or (maker_Scaffold_469-augustus-gene-0.50) or (maker_Scaffold_807-augustus-gene-0.96).
- D-glyceraldehyde 3-phosphate [cytosol] + Phosphate [chloroplast] <=> D-glyceraldehyde 3-phosphate [chloroplast] + Phosphate [cytosol]. Glyceraldehyde 3-phosphate transport via triose-phosphate translocator (from chloroplast), encoded by (maker_Scaffold_321-snap-gene-0.119) or (maker_Scaffold_469-augustus-gene-0.50) or (maker_Scaffold_807-augustus-gene-0.96).
- alpha-D-glucose 6 phosphate [cytosol] + Phosphate [chloroplast] <=> alpha-D-glucose 6 phosphate [chloroplast] + Phosphate [cytosol]. alpha-glucose 6-phosphate:pi antiporter, chloroplast, encoded by (maker_Scaffold_321-snap-gene-0.119) or (maker_Scaffold_469-augustus-gene-0.50) or (maker_Scaffold_807-augustus-gene-0.96).
- beta-D-glucose 6-phosphate [cytosol] + Phosphate [chloroplast] <=> beta-D-glucose 6-phosphate [chloroplast] + Phosphate [cytosol]. beta-glucose 6-phosphate:pi antiporter, chloroplast, encoded by (maker_Scaffold_321-snap-gene-0.119) or (maker_Scaffold_469-augustus-gene-0.50) or (maker_Scaffold_807-augustus-gene-0.96).
- D-Galactose [cytosol] + H+ [cytosol] <=> D-Galactose [chloroplast] + H+ [chloroplast]. Galactose:H+ symporter, chloroplast, encoded by genemark_Scaffold_435-abinit-gene-0.33.
- L-Glutamine [cytosol] + H+ [cytosol] <=> L-Glutamine [chloroplast] + H+ [chloroplast]. Vacuolar amino acid transporter (gln-L), chloroplast, encoded by genemark_Scaffold_637-abinit-gene-0.24.
- 4-Aminobutanoate [cytosol] + L-Glutamate [chloroplast] => 4-Aminobutanoate [chloroplast] + L-Glutamate [cytosol]. Glutamate:gamma-aminobutyrate antiporter, chloroplast irreversible, encoded by (maker_Scaffold_97-snap-gene-0.144) or (maker_Scaffold_361-snap-gene-0.76).
- L-Glutamate [chloroplast] + Sodium [chloroplast] => L-Glutamate [cytosol] + Sodium [cytosol]. Glutamate:Na+ symporter, chloroplast, encoded by (maker_Scaffold_97-snap-gene-0.144) or (maker_Scaffold_361-snap-gene-0.76).
- L-Glutamate [chloroplast] + H+ [chloroplast] => L-Glutamate [cytosol] + H+ [cytosol]. Amino acid transporter (glu-L), chloroplast, encoded by maker_Scaffold_313-snap-gene-0.153.
- Glycerol 3-phosphate [chloroplast] => Glycerol 3-phosphate [cytosol]. glycerol 3-phosphate transport (chloroplast), encoded by genemark_Scaffold_187-abinit-gene-0.13.
- Glycolate [cytosol] <=> Glycolate [chloroplast]. glycolate transport, chloroplast, no gene assigned.
- Glycerol [cytosol] + H+ [cytosol] <=> Glycerol [chloroplast] + H+ [chloroplast]. Glycerol:H+ symporter, chloroplast, no gene assigned.
- Glycine [cytosol] + Sodium [cytosol] <=> Glycine [chloroplast] + Sodium [chloroplast]. Neutral amino acid transporter (gly), chloroplast, encoded by genemark_Scaffold_243-abinit-gene-0.28.
- Glycine [cytosol] + H+ [cytosol] <=> Glycine [chloroplast] + H+ [chloroplast]. Amino acid transporter (gly), chloroplast, encoded by maker_Scaffold_97-snap-gene-0.144.
- Geranyl diphosphate [chloroplast] <=> Geranyl diphosphate [cytosol]. geranyl pyrophosphate transport, no gene assigned.
- H2O [cytosol] => H2O [chloroplast]. H2O transport, chloroplast, encoded by maker_Scaffold_899-augustus-gene-0.126.
- H2 [cytosol] <=> H2 [chloroplast]. hydrogen transport, chloroplast, no gene assigned.
- H+ [cytosol] + Bicarbonate [cytosol] => H+ [chloroplast] + Bicarbonate [chloroplast]. hco3 transport, chloroplast, no gene assigned.
- L-Homocysteine [cytosol] <=> L-Homocysteine [chloroplast]. homocysteine transport, chloropalst, no gene assigned.
- Homogentisate [cytosol] <=> Homogentisate [chloroplast]. homogentisate transport, no gene assigned.
- H+ [cytosol] + L-Histidine [cytosol] <=> H+ [chloroplast] + L-Histidine [chloroplast]. Amino acid transporter (his-L), chloroplast, encoded by maker_Scaffold_97-snap-gene-0.144.
- H+ [cytosol] + L-Isoleucine [cytosol] <=> H+ [chloroplast] + L-Isoleucine [chloroplast]. Vacuolar amino acid transporter (ile-L), chloroplast, encoded by genemark_Scaffold_637-abinit-gene-0.24.
- IMP [cytosol] <=> IMP [chloroplast]. IMP transport, chloroplast, no gene assigned.
- Isopentenyl diphosphate [chloroplast] <=> Isopentenyl diphosphate [cytosol]. isopentenyl-diphosphate transport, no gene assigned.
- H+ [cytosol] + L-Leucine [cytosol] <=> H+ [chloroplast] + L-Leucine [chloroplast]. Vacuolar amino acid transporter (leu-L), chloroplast, encoded by genemark_Scaffold_637-abinit-gene-0.24.
- linoleic acid (all cis C18:2) n-6 [cytosol] <=> linoleic acid (all cis C18:2) n-6 [chloroplast]. linoleic acid transport, chloroplast, encoded by genemark_Scaffold_1057-abinit-gene-0.17.
- D-Mannose [cytosol] <=> D-Mannose [chloroplast]. mannose transport, chloroplast, no gene assigned.
- H+ [cytosol] + 5,10-Methenyltetrahydrofolate [cytosol] <=> H+ [chloroplast] + 5,10-Methenyltetrahydrofolate [chloroplast]. 5,10-Methenyltetrahydrofolate uptake carrier, chloroplast, encoded by maker_Scaffold_300-augustus-gene-0.50.
- Magnesium [cytosol] <=> Magnesium [chloroplast]. Divalent cation (Mg2+) transport system, chloroplast, no gene assigned.
- ATP [chloroplast] + H2O [chloroplast] + Sodium [chloroplast] => ADP [chloroplast] + H+ [chloroplast] + Sodium [cytosol] + Phosphate [chloroplast]. Na+-translocating F-type ATPase, chloroplast (EC 3.6.3.15, 3.6.3.7), encoded by maker_Scaffold_930-augustus-gene-0.14.
- H+ [chloroplast] + Sodium [cytosol] <=> H+ [cytosol] + Sodium [chloroplast]. Na+/H+ antiporter, chloroplast, encoded by maker_Scaffold_208-augustus-gene-0.149.
- Sodium [cytosol] <=> Sodium [chloroplast]. Voltage-sensitive Na+ channel, chloroplast, encoded by maker_Scaffold_141-augustus-gene-0.146.
- NADH [cytosol] <=> NADH [chloroplast]. nadh transport, chloroplast, no gene assigned.
- NADPH [chloroplast] => NADPH [cytosol]. NADPH transport, no gene assigned.
- NADP+ [cytosol] <=> NADP+ [chloroplast]. NADP transport  by free diffusion, chloroplast, no gene assigned.
- NAD+ [cytosol] => NAD+ [chloroplast]. nad transport, chloroplast, no gene assigned.
- H+ [cytosol] + Ammonium [cytosol] <=> H+ [chloroplast] + Ammonium [chloroplast]. ammonia transport, chloroplast, no gene assigned.
- Nitrite [cytosol] <=> Nitrite [chloroplast]. nitrite transport, chloroplast, encoded by maker_Scaffold_390-augustus-gene-0.114.
- O2 [cytosol] <=> O2 [chloroplast]. O2 transport (diffusion), chloroplast, no gene assigned.
- Adenosine 3',5'-bisphosphate [cytosol] + 3'-Phosphoadenylyl sulfate [chloroplast] <=> Adenosine 3',5'-bisphosphate [chloroplast] + 3'-Phosphoadenylyl sulfate [cytosol]. PAPS:PAP antiporter, chloroplast, encoded by (augustus_masked_Scaffold_1290-abinit-gene-0.1) or (maker_Scaffold_807-augustus-gene-0.100).
- Phosphoenolpyruvate [cytosol] + Phosphate [chloroplast] => Phosphoenolpyruvate [chloroplast] + Phosphate [cytosol]. Phosphoenolpyruvate:Pi antiporter, chloroplast, encoded by (maker_Scaffold_469-augustus-gene-0.50) or (maker_Scaffold_807-augustus-gene-0.96).
- Protoheme [chloroplast] <=> Protoheme [cytosol]. protoheme transport (chloroplast), no gene assigned.
- L-Phenylalanine [cytosol] <=> L-Phenylalanine [chloroplast]. phenylalanine transport, chloroplast, no gene assigned.
- Sodium [chloroplast] + Phosphate [chloroplast] => Sodium [cytosol] + Phosphate [cytosol]. Pi:Na+ symporter, chloroplast, encoded by (genemark_Scaffold_132-abinit-gene-0.10) or (maker_Scaffold_210-snap-gene-0.15).
- Palmitoyl-CoA (n-C16:0CoA) [cytosol] <=> Palmitoyl-CoA (n-C16:0CoA) [chloroplast]. palmitoyl-CoA transport (chloroplast), no gene assigned.
- Propionate (n-C3:0) [cytosol] <=> Propionate (n-C3:0) [chloroplast]. propanoate transport, chloroplast, no gene assigned.
- Propanoyl-CoA [cytosol] <=> Propanoyl-CoA [chloroplast]. propanoyl-CoA transport, chloroplast, no gene assigned.
- Prephenate [cytosol] <=> Prephenate [chloroplast]. prephenate transport, chloroplast, no gene assigned.
- H+ [chloroplast] + Diphosphate [chloroplast] => Diphosphate [cytosol]. PPI chloroplast transport, no gene assigned.
- H+ [chloroplast] + Putrescine [cytosol] <=> H+ [cytosol] + Putrescine [chloroplast]. putrecine:proton antiporter (reversible), chloroplast, encoded by (maker_Scaffold_782-augustus-gene-0.24) or (maker_Scaffold_234-augustus-gene-0.204).
- Pyruvate [cytosol] <=> Pyruvate [chloroplast]. pyruvate transport by free diffusion, chloroplast, no gene assigned.
- alpha-D-Ribose 5-phosphate [cytosol] <=> alpha-D-Ribose 5-phosphate [chloroplast]. Ribose 5-phosphate exchange, chloroplast, no gene assigned.
- Riboflavin [cytosol] <=> Riboflavin [chloroplast]. riboflavin transport, chloroplast, no gene assigned.
- Sodium [cytosol] + L-Serine [cytosol] <=> Sodium [chloroplast] + L-Serine [chloroplast]. Neutral amino acid transporter (ser-L), chloroplast, encoded by genemark_Scaffold_243-abinit-gene-0.28.
- H+ [cytosol] + L-Serine [cytosol] <=> H+ [chloroplast] + L-Serine [chloroplast]. Amino acid transporter (ser-L), chloroplast, encoded by maker_Scaffold_97-snap-gene-0.144.
- HSO3 [cytosol] <=> HSO3 [chloroplast]. sulfite tranport, chloroplast, no gene assigned.
- Sulfoquinovosyldiacylglycerol (1-(11Z)-octadecenoyl,2-hexadecanoyl, 18:1(11Z)/16:0) [chloroplast] <=> Sulfoquinovosyldiacylglycerol (1-(11Z)-octadecenoyl,2-hexadecanoyl, 18:1(11Z)/16:0) [cytosol]. sulfolipid transport (18:1(11Z)/16:0), no gene assigned.
- Sulfoquinovosyldiacylglycerol (1-(9Z)-octadecenoyl,2-hexadecanoyl, 18:1(9Z)/16:0) [chloroplast] <=> Sulfoquinovosyldiacylglycerol (1-(9Z)-octadecenoyl,2-hexadecanoyl, 18:1(9Z)/16:0) [cytosol]. sulfolipid transport (18:1(9Z)/16:0), no gene assigned.
- Fumarate [chloroplast] + Succinate [cytosol] <=> Fumarate [cytosol] + Succinate [chloroplast]. succinate-fumarate antiport, chloroplast, no gene assigned.
- Sodium [cytosol] + L-Threonine [cytosol] <=> Sodium [chloroplast] + L-Threonine [chloroplast]. Neutral amino acid transporter (thr-L), chloroplast, encoded by genemark_Scaffold_243-abinit-gene-0.28.
- H+ [cytosol] + L-Threonine [cytosol] <=> H+ [chloroplast] + L-Threonine [chloroplast]. Amino acid transporter (thr-L), chloroplast, encoded by maker_Scaffold_97-snap-gene-0.144.
- H+ [cytosol] + L-Tryptophan [cytosol] <=> H+ [chloroplast] + L-Tryptophan [chloroplast]. Tryptophan permease, chloroplast, encoded by genemark_Scaffold_637-abinit-gene-0.24.
- ATP [cytosol] + H2O [cytosol] + Thiosulfate [cytosol] => ADP [cytosol] + H+ [cytosol] + Phosphate [cytosol] + Thiosulfate [chloroplast]. Thiosulfate porter, chloroplast (EC 3.6.3.25), encoded by genemark_Scaffold_1758-abinit-gene-0.4 and maker_Scaffold_325-snap-gene-0.220.
- H+ [cytosol] + L-Tyrosine [cytosol] <=> H+ [chloroplast] + L-Tyrosine [chloroplast]. Tyrosine permease, chloroplast, encoded by genemark_Scaffold_637-abinit-gene-0.24.
- UDP [chloroplast] + UDP-glucose [cytosol] <=> UDP [cytosol] + UDP-glucose [chloroplast]. UDP-glucose antiporter, chloroplast, encoded by maker_Scaffold_1899-augustus-gene-0.9.
- UDP [cytosol] <=> H+ [chloroplast] + UDP [chloroplast]. UDP transport via diffusion, chloroplast, no gene assigned.
- H+ [cytosol] + L-Valine [cytosol] <=> H+ [chloroplast] + L-Valine [chloroplast]. Amino acid transporter (val-L), chloroplast, encoded by maker_Scaffold_97-snap-gene-0.144.
- alpha-D-glucose [cytosol] + H+ [cytosol] <=> alpha-D-glucose [chloroplast] + H+ [chloroplast]. The glucose/fructose:H+ symporter, STP13, encoded by (maker_Scaffold_522-augustus-gene-0.35) or (maker_Scaffold_128-snap-gene-0.153) or (maker_Scaffold_872-augustus-gene-0.29) or (maker_Scaffold_644-augustus-gene-0.82) or (maker_Scaffold_479-augustus-gene-0.63) or (maker_Scaffold_458-augustus-gene-0.106).
- UDP-galactose [cytosol] + UMP [chloroplast] <=> UDP-galactose [chloroplast] + UMP [cytosol]. UDP-galactose:UMP antiporter, chloroplast, encoded by maker_Scaffold_1899-augustus-gene-0.9.
- UMP [cytosol] <=> H+ [chloroplast] + UMP [chloroplast]. UMP transport via diffusion, chloroplast, no gene assigned.